Cardiolipin Biosynthesis CL(i-15:0/19:0/a-21:0/i-24:0) (SMP0245814)

Organism: Homo sapiens
Category: Metabolite Pathway / Metabolic

Summary
Cardiolipin (CL) is an important component of the inner mitochondrial membrane where it constitutes about 20% of the total lipid composition. It is essential for the optimal function of numerous enzymes that are involved in mitochondrial energy metabolism (Wikipedia). Cardiolipin biosynthesis occurs mainly in the mitochondria, but there also exists an alternative synthesis route for CDP-diacylglycerol that takes place in the endoplasmic reticulum. This second route may supplement this pathway. All membrane-localized enzymes are coloured dark green in the image. First, dihydroxyacetone phosphate (or glycerone phosphate) from glycolysis is used by the cytosolic enzyme glycerol-3-phosphate dehydrogenase [NAD(+)] to synthesize sn-glycerol 3-phosphate. Second, the mitochondrial outer membrane enzyme glycerol-3-phosphate acyltransferase esterifies an acyl-group to the sn-1 position of sn-glycerol 3-phosphate to form 1-acyl-sn-glycerol 3-phosphate (lysophosphatidic acid or LPA). Third, the enzyme 1-acyl-sn-glycerol-3-phosphate acyltransferase converts LPA into phosphatidic acid (PA or 1,2-diacyl-sn-glycerol 3-phosphate) by esterifying an acyl-group to the sn-2 position of the glycerol backbone. PA is then transferred to the inner mitochondrial membrane to continue cardiolipin synthesis. Fourth, magnesium-dependent phosphatidate cytidylyltransferase catalyzes the conversion of PA into CDP-diacylglycerol. Fifth, CDP-diacylglycerol--glycerol-3-phosphate 3-phosphatidyltransferase synthesizes phosphatidylglycerophosphate (PGP). Sixth, phosphatidylglycerophosphatase and protein-tyrosine phosphatase dephosphorylates PGP to form phosphatidylglycerol (PG). Last, cardiolipin synthase catalyzes the synthesis of cardiolipin by transferring a phosphatidyl group from a second CDP-diacylglycerol to PG. It requires a divalent metal cation cofactor.

Proteins
Glycerol-3-phosphate dehydrogenase [NAD(+)], cytoplasmic (GPD1, P21695); 1-Acyl-sn-glycerol-3-phosphate acyltransferase epsilon (AGPAT5, Q9NUQ2); Phosphatidate cytidylyltransferase 2 (CDS2, O95674); CDP-diacylglycerol--glycerol-3-phosphate 3-phosphatidyltransferase, mitochondrial (PGS1, Q32NB8); Phosphatidylglycerophosphatase and protein-tyrosine phosphatase 1 (PTPMT1, Q8WUK0); Cardiolipin synthase (CRLS1, Q9UJA2); Glycerol-3-phosphate acyltransferase

Genes in the diagram
GPAM

Metabolites
CDP-DG(a-21:0/i-24:0); Coenzyme A; Cytidine monophosphate; Cytidine triphosphate; Dihydroxyacetone phosphate; Glycerol 3-phosphate; Hydrogen Ion; Isopentadecanoyl-CoA; LysoPA(i-15:0/0:0); NAD; NADH; Nonadecanoyl-CoA; PG(16:0/16:0); Phosphate; Pyrophosphate; Water

Reactions among these elements
1. Dihydroxyacetone phosphate + NADH => Glycerol 3-phosphate + NAD; enzyme: Glycerol-3-phosphate dehydrogenase [NAD(+)], cytoplasmic (GPD1)
2. Isopentadecanoyl-CoA + Glycerol 3-phosphate => Coenzyme A + LysoPA(i-15:0/0:0); enzyme: Glycerol-3-phosphate acyltransferase

References
PMID 16678169, PMID 21173190, PMID 22409430, PMID 16460752, PMID 24549054, PMID 7772607, PMID 14702039, PMID 17974005